One subsystem of 1176.0 (lanl/friendlyNets), a genome-scale metabolic model of Aphanizomenon flos-aquae: 4 reactions and 3 genes.
The model file names no subsystems; reactions are grouped by the subsystem or pathway that their identifiers have in BiGG, VMH, KEGG or MetaCyc, so a group may be only a fragment of its pathway.

reaction | equation | compartment | EC | gene rule | PMID
rxn46365_c0 | [L-4-(L-arginin-2-N-yl)aspartate]3 + ATP + L-Aspartate <=> cyanophycin primer-L-aspartate + ADP + Phosphate + H+ | cytosol | 6.3.2.29 | MBD2279939.1 | -
rxn46344_c0 | ATP + L-Arginine + cyanophycin primer-L-aspartate <=> ADP + Phosphate + [L-4-(L-arginin-2-N-yl)aspartic acid]n | cytosol | 6.3.2.30 | MBD2279939.1 | -
CphA (ambiguous) | [L-4-(L-arginin-2-N-yl)aspartic acid]n + ATP + L-Aspartate <=> Cyanophycin-aspartate + ADP + Phosphate | cytosol | 6.3.2.29 | MBD2279939.1 | -
rxn42177_c0 | H2O + [L-4-(L-arginin-2-N-yl)aspartic acid]n <=> (2S)-2-{[(3S)-3-azaniumyl-3-carboxylatopropanoyl]amino}-5-{[azaniumyl(imino)methyl]amino}pentanoate | cytosol | 3.4.15.6 | MBD2279938.1 or MBD2280158.1 | -

Genes: MBD2279939.1, MBD2279938.1, MBD2280158.1

Subsystem: cyanophycin metabolism